One subsystem of 38289.55 (emmamglass/PATHGENN), a genome-scale metabolic model of Corynebacterium jeikeium: 46 reactions and 48 genes.
The model file names no subsystems; reactions are grouped by the subsystem or pathway that their identifiers have in BiGG, VMH, KEGG or MetaCyc, so a group may be only a fragment of its pathway.
The model names genes by KEGG entries, such as bpl:BURPS1106A_1037. These are probably homologs, not this organism's own genes.

1. CobT, EC 2.4.2.21
   Dimethylbenzimidazole + Nicotinate ribonucleotide <-> alpha-Ribazole 5'-phosphate + H+ + Niacin  (cytosol)
   Genes: bpl:BURPS1106A_1037 or bpsa:BBU_1201 or coa:DR71_331

2. alpha-ribazole 5-phosphate phosphatase, EC 3.1.3.73
   H2O + alpha-Ribazole 5'-phosphate -> alpha-Ribazole + Phosphate  (cytosol)
   Genes: mshg:MSG_03133 or coa:DR71_367

3. Cobs, EC 2.7.8.26
   alpha-Ribazole + Adenosylcobinamide-GDP <-> H+ + GMP + Calomide  (cytosol)
   Genes: coa:DR71_332

4. Atp:Cob(I)Alamin Co-Beta-Adenosyltransferase, EC 2.5.1.17
   Cbl + ATP <-> Calomide + Triphosphate  (cytosol)
   Genes: coa:DR71_2019 or coa:DR71_675

5. ATP:cobinamide Cobeta-adenosyltransferase, EC 2.5.1.17
   Cobinamide + ATP <-> Triphosphate + Adenosyl cobinamide  (cytosol)
   Genes: coa:DR71_2019 or coa:DR71_675

6. ATP:cob(I)yrinic acid-a,c-diamide Cobeta-adenosyltransferase, EC 2.5.1.17
   Cob(I)yrinate diamide + ATP <-> Adenosyl cobyrinate diamide + Triphosphate  (cytosol)
   Genes: coa:DR71_2019 or coa:DR71_675

7. adenosylcobyric acid synthase (glutamine-hydrolysing), EC 6.3.5.10
   4 ATP + 4 L-Glutamine + Adenosyl cobyrinate diamide + 4 H2O <-> Adenosylcobyric acid + 4 ADP + 4 Phosphate + 4 L-Glutamate + 4 H+  (cytosol)
   Genes: mete:tca_00754 or coa:DR71_2014

8. Cobyrinate:L-Glutamine Amido-Ligase (Adp-Forming), EC 6.3.5.11
   2 H2O + 2 ATP + 2 L-Glutamine + Cobyrinate <-> 2 ADP + 2 Phosphate + 2 L-Glutamate + 2 H+ + Cob(II)yrinate diamide  (cytosol)
   Genes: coa:DR71_2020

9. rxn06887, EC 6.3.5.9
   2 H2O + 2 ATP + 2 L-Glutamine + Hydrogenobyrinate <-> 2 ADP + 2 Phosphate + 2 L-Glutamate + 2 H+ + Hydrogenobyrinate diamide  (cytosol)
   Genes: coa:DR71_2020

10. Hydrogenobyrinic-Acid-A,C-Diamide:Cobalt Cobalt-Ligase (Adp-Forming), EC 6.6.1.2
   Hydrogenobyrinate diamide + H2O + ATP + Co2+ <-> Cob(II)yrinate diamide + ADP + Phosphate + 5 H+  (cytosol)
   Genes: coa:DR71_83

11. Adenosylcobinamide-Phosphate Synthase, EC 6.3.1.10
   (R)-1-Aminopropan-2-yl phosphate + ATP + Adenosylcobyric acid <-> ADP + Phosphate + H+ + Adenosyl cobinamide phosphate  (cytosol)
   Genes: coa:DR71_374

12. rxn04413, EC 2.7.1.156
   Adenosyl cobinamide + GTP <-> Adenosyl cobinamide phosphate + GDP + H+  (cytosol)
   Genes: coa:DR71_330

13. Adenosyl cobinamide phosphate guanyltransferase, EC 2.7.7.62
   GTP + Adenosyl cobinamide phosphate <-> Adenosylcobinamide-GDP + PPi  (cytosol)
   Genes: coa:DR71_330

14. Adenosyl cobinamide kinase, EC 2.7.1.156
   Adenosyl cobinamide + ATP <-> Adenosyl cobinamide phosphate + ADP + H+  (cytosol)
   Genes: coa:DR71_330

15. adenosylcobyric acid:(R)-1-aminopropan-2-ol ligase (ADP-forming), EC 6.3.1.10
   1-Aminopropan-2-ol + ATP + Adenosylcobyric acid <-> ADP + Phosphate + H+ + Adenosyl cobinamide  (cytosol)
   Genes: coa:DR71_374

16. (S)-4-Amino-5-oxopentanoate 4,5-aminomutase, EC 5.4.3.8
   L-Glutamate1-semialdehyde <-> 5-Aminolevulinate  (cytosol)
   Genes: ckp:ckrop_1905 or clw:CLAC_01455

17. 5-Aminolevulinate hydro-lyase(adding 5-aminolevulinate and, EC 4.2.1.24
   2 5-Aminolevulinate -> Porphobilinogen + 2 H2O + H+  (cytosol)
   Genes: coa:DR71_1365

18. (4-[2-carboxyethyl]-3-[carboxymethyl]pyrrol-2-yl)methyltransferase (hydrolysing), EC 2.5.1.61, 4.3.1.8
   H2O + 4 Porphobilinogen -> 4 NH3 + Hydroxymethylbilane  (cytosol)
   Genes: coa:DR71_1363

19. Hydroxymethylbilane hydro-lyase(cyclizing), EC 4.2.1.75
   Hydroxymethylbilane <-> UroporphyrinogenIII + H2O  (cytosol)
   Genes: coa:DR71_1364

20. Uroporphyrinogen Methyltransferase, EC 2.1.1.107
   2 S-Adenosyl-L-methionine + UroporphyrinogenIII <-> Precorrin 2 + 2 S-Adenosyl-homocysteine + H+  (cytosol)
   Genes: coa:DR71_1364 or coa:DR71_2021

21. S-adenosyl-L-methionine:precorrin-4 C11 methyltransferase, EC 2.1.1.133
   S-Adenosyl-L-methionine + Precorrin 4 <-> Precorrin 5 + S-Adenosyl-homocysteine + H+  (cytosol)
   Genes: coa:DR71_75

22. Precorrin-4 C11-Methyltransferase, EC 2.1.1.133
   Cobalt-precorrin 4 + S-Adenosyl-L-methionine <-> Cobalt-precorrin 5 + S-Adenosyl-homocysteine  (cytosol)
   Genes: coa:DR71_75

23. S-Adenosyl-L-Methionine:Cobalt-Precorrin-5B (C1)-Methyltransferase, EC 2.1.1.195
   Cobalt-precorrin 5B + S-Adenosyl-L-methionine <-> Cobalt-precorrin 6 + S-Adenosyl-homocysteine + H+  (cytosol)
   Genes: fpr:FP2_02770 or fpa:FPR_29210 or fpra:CG447_11805 or pth:PTH_0951

24. Precorrin 5 <=> Precorrin 6X, EC 2.1.1.152
   H2O + S-Adenosyl-L-methionine + Precorrin 5 <-> Precorrin 6A + S-Adenosyl-homocysteine + Acetate + 2 H+  (cytosol)
   Genes: mbry:B1812_16085 or coa:DR71_626

25. Magnesium Protoporphyrin Ix Methyltransferase, EC 2.1.1.11
   S-Adenosyl-L-methionine + H+ + Mg-protoporphyrin IX <-> Mg-Protoporphyrin IX 13-monomethyl ester + S-Adenosyl-homocysteine  (cytosol)
   Genes: rot:FIV09_18175

26. S-Adenosyl-L-Methionine:1-Precorrin-6Y C5,15-Methyltransferase (C-12-Decarboxylating), EC 2.1.1.132
   Precorrin 6B + 2 S-Adenosyl-L-methionine <-> Precorrin 8 + CO2 + 2 S-Adenosyl-homocysteine + 2 H+  (cytosol)
   Genes: coa:DR71_74

27. S-Adenosyl-L-methionine:precorrin-3B C17-methyltransferase, EC 2.1.1.131
   Precorrin 3B + S-Adenosyl-L-methionine <-> Precorrin 4 + S-Adenosyl-homocysteine + 2 H+  (cytosol)
   Genes: coa:DR71_78

28. precorrin-3B C17-methyltransferase, EC 2.1.1.131
   Cobalt-precorrin 3 + S-Adenosyl-L-methionine <-> Cobalt-precorrin 4 + S-Adenosyl-homocysteine + H+  (cytosol)
   Genes: coa:DR71_78

29. S-Adenosyl-L-methionine:precorrin-4 C20-methyltransferase, EC 2.1.1.130
   S-Adenosyl-L-methionine + Precorrin 2 <-> Precorrin 3A + S-Adenosyl-homocysteine + H+  (cytosol)
   Genes: coa:DR71_78

30. S-adenosyl-L-methionine:cobalt-factor-II C20-methyltransferase, EC 2.1.1.151
   S-Adenosyl-L-methionine + Cobalt-precorrin 2 <-> Cobalt-factor III + S-Adenosyl-homocysteine + H+  (cytosol)
   Genes: coa:DR71_78

31. precorrin-3A,NADH:oxygen oxidoreductase (20-hydroxylating), EC 1.14.13.83
   O2 + Precorrin 3A + NADH + 2 H+ <-> Precorrin 3B + H2O + NAD  (cytosol)
   Genes: coa:DR71_80

32. Precorrin 8X 11,12-methylmutase, EC 5.4.1.2, 5.4.99.61
   3 H+ + Precorrin 8 <-> Hydrogenobyrinate  (cytosol)
   Genes: coa:DR71_79

33. precorrin-6Y:NADP+ oxidoreductase, EC 1.3.1.54
   NADP + Precorrin 6B <-> Precorrin 6A + NADPH + H+  (cytosol)
   Genes: coa:DR71_76

34. precorrin-6A reductase, EC 1.3.1.54
   NADPH + 2 H+ + Cobalt-precorrin 6 <-> Cobalt-precorrin 6B + NADP  (cytosol)
   Genes: coa:DR71_76

35. S-Adenosyl-L-methionine:uroporphyrin-III C-methyltransferase, EC 1.3.1.76
   NAD + Precorrin 2 <-> NADH + 2 H+ + Sirohydrochlorin  (cytosol)
   Genes: coa:DR71_2021

36. Anaerobic Cobalt Chelatase, EC 4.99.1.3
   Co2+ + Sirohydrochlorin <-> Cobalt-precorrin 2 + 2 H+  (cytosol)
   Genes: kal:KALB_1452 or lgo:JCM16774_2166 or cted:CTEST_12150

37. Sirohydrochlorin Ferrochelatase, EC 4.99.1.4
   Sirohydrochlorin + Fe2+ <-> Siroheme + 2 H+  (cytosol)
   Genes: coa:DR71_2021

38. Uroporphyrinogen Iii Decarboxylase, EC 4.1.1.37
   4 H+ + UroporphyrinogenIII -> 4 CO2 + CoproporphyrinogenIII  (cytosol)
   Genes: coa:DR71_2110

39. Coproporphyrinogen-Iii:S-Adenosyl-L-Methionine Oxidoreductase(Decarboxylating), EC 1.3.98.3, 1.3.99.22
   CoproporphyrinogenIII + 2 S-Adenosyl-L-methionine <-> 2 CO2 + 2 L-Methionine + ProtoporphyrinogenIX + 2 5'-Deoxyadenosine  (cytosol)
   Genes: sti:Sthe_2394

40. Protoporphyrinogen Oxidase (Ppox), EC 1.3.3.4
   2 ProtoporphyrinogenIX + 3 O2 <-> 6 H2O + 2 Protoporphyrin  (cytosol)
   Genes: coa:DR71_2111

41. Magnesium-protoporphyrin IX chelatase, EC 6.6.1.1
   Mg + Protoporphyrin + H2O + ATP <-> Mg-protoporphyrin IX + ADP + Phosphate + 3 H+  (cytosol)
   Genes: mka:MK0192 or coa:DR71_2017 or rer:RER_26060 or syd:Syncc9605_0209

42. FCLT, EC 4.99.1.1
   Protoporphyrin + Fe2+ <-> Heme + 2 H+  (cytosol)
   Genes: coa:DR71_32 or aji:C0Z10_02090

43. Heme O Biosynthesis, EC 2.5.1.-
   Farnesyldiphosphate + H2O + Heme <-> hemeO + PPi + H+  (cytosol)
   Genes: coa:DR71_6

44. Ferroxidase, Iron Ii:Oxygen Oxidoreductase, EC 1.16.3.1
   4 Fe2+ + O2 + 4 H+ <-> 4 fe3 + 2 H2O  (cytosol)
   Genes: cua:CU7111_0104 or myn:MyAD_00540

45. precorrin-8X methylmutase, EC 5.4.1.2, 5.4.99.60
   Cobalt-precorrin 8 <-> Cobyrinate + H+  (cytosol)
   Genes: coa:DR71_79

46. RXN-10642, EC 4.1.1.37
   UroporphyrinogenI + 4 H+ -> CoproporphyrinogenI + 4 CO2  (cytosol)
   Genes: coa:DR71_2110

Genes: mete:tca_00754, coa:DR71_2014, coa:DR71_80, coa:DR71_330, bpl:BURPS1106A_1037, bpsa:BBU_1201, coa:DR71_331, coa:DR71_2019, coa:DR71_675, coa:DR71_75, ckp:ckrop_1905, clw:CLAC_01455, fpr:FP2_02770, fpa:FPR_29210, fpra:CG447_11805, pth:PTH_0951, cua:CU7111_0104, myn:MyAD_00540, mka:MK0192, coa:DR71_2017, rer:RER_26060, syd:Syncc9605_0209, coa:DR71_2111, coa:DR71_1365, sti:Sthe_2394, mbry:B1812_16085, coa:DR71_626, kal:KALB_1452, lgo:JCM16774_2166, cted:CTEST_12150, rot:FIV09_18175, coa:DR71_74, coa:DR71_332, coa:DR71_32, aji:C0Z10_02090, coa:DR71_6, coa:DR71_1364, coa:DR71_2021, mshg:MSG_03133, coa:DR71_367, coa:DR71_79, coa:DR71_76, coa:DR71_2110, coa:DR71_374, coa:DR71_1363, coa:DR71_83, coa:DR71_78, coa:DR71_2020

Subsystem: Porphyrin and chlorophyll metabolism